One subsystem of AGORA 1.03 Prevotella bryantii C21a, a genome-scale metabolic model of Prevotella bryantii C21a: 4 reactions and 3 genes.

1. 8-amino-7-oxononanoate synthase, EC 2.3.1.47
   L-alanine + proton + Pimeloyl-CoA <=> 8-Amino-7-oxononanoate + carbon dioxide + Coenzyme A  (cytosol)
   Genes: g.208709.CDS.1536

2. biotin-[acetyl-CoA-carboxylase] ligase, irreversible
   Biotinyl-5-AMP + Diphosphate => ATP + Biotin + proton  (cytosol)
   Genes: g.208709.CDS.1245

3. biotin-carboxyl-carrier-protein:carbon-dioxide ligase (ADP-forming)
   Holocarboxylase (biotin covalent bound to Lys residue of apoC) + ATP + Bicarbonate <=> ADP + Carboxybiotin-carboxyl-carrier protein + proton + hydrogenphosphate  (cytosol)
   Genes: unknown genes and g.208709.CDS.1245

4. Biotinidase (Biotin), EC 3.5.1.12
   Biocytin + Water => Biotin + L-lysinium(1+)  (cytosol)
   Genes: g.208709.CDS.1977

Genes: g.208709.CDS.1536, g.208709.CDS.1245, g.208709.CDS.1977

Subsystem: Biotin metabolism